One subsystem of Bradyrhizobium japonicum USDA 110 SEED model (ModelSEED/ProjectNotebooks), a genome-scale metabolic model of Bradyrhizobium diazoefficiens USDA 110: 9 reactions and 11 genes.

1. N2-Acetyl-L-ornithine:2-oxoglutarate aminotransferase, EC 2.6.1.11
   2-Oxoglutarate + N-Acetylornithine <-> L-Glutamate + 2-Acetamido-5-oxopentanoate  (cytosol)
   Genes: peg.1098 or peg.2855 or peg.4582

2. Acetyl-CoA:L-glutamate N-acetyltransferase, EC 2.3.1.1
   Acetyl-CoA + L-Glutamate -> CoA + H+ + N-Acetyl-L-glutamate  (cytosol)
   Genes: peg.206

3. N2-Acetyl-L-ornithine:L-glutamate N-acetyltransferase, EC 2.3.1.35
   L-Glutamate + N-Acetylornithine <-> Ornithine + N-Acetyl-L-glutamate  (cytosol)
   Genes: peg.206

4. Carbamoyl-phosphate:L-ornithine carbamoyltransferase, EC 2.1.3.3
   Ornithine + Carbamoylphosphate -> Phosphate + 2 H+ + Citrulline  (cytosol)
   Genes: peg.1099

5. L-Citrulline:L-aspartate ligase (AMP-forming), EC 6.3.4.5
   ATP + L-Aspartate + Citrulline <-> PPi + AMP + L-Argininosuccinate  (cytosol)
   Genes: peg.522

6. N-(L-Argininosuccinate) arginie-lyase, EC 4.3.2.1
   L-Argininosuccinate <-> L-Arginine + Fumarate  (cytosol)
   Genes: peg.1381

7. N2-Acetyl-L-ornithine amidohydrolase, EC 3.5.1.14
   H2O + N-Acetylornithine <-> Acetate + Ornithine  (cytosol)
   Genes: peg.4156 or peg.5449

8. ATP:N-acetyl-L-glutamate 5-phosphotransferase, EC 2.7.2.8
   ATP + H+ + N-Acetyl-L-glutamate <-> ADP + n-acetylglutamyl-phosphate  (cytosol)
   Genes: peg.8101

9. N-Acetyl-L-glutamate-5-semialdehyde:NADP+ 5-oxidoreductase, EC 1.2.1.38
   NADPH + n-acetylglutamyl-phosphate -> NADP + Phosphate + 2-Acetamido-5-oxopentanoate  (cytosol)
   Genes: peg.4358

Genes: peg.1381, peg.1098, peg.2855, peg.4582, peg.206, peg.4358, peg.522, peg.1099, peg.4156, peg.5449, peg.8101

Subsystem: Arginine Biosynthesis